One subsystem of Prokaryote_Universal (emmamglass/reconstructor), a genome-scale metabolic model of an organism or community that the file does not name: 4 reactions.
The model file names no subsystems; reactions are grouped by the subsystem or pathway that their identifiers have in BiGG, VMH, KEGG or MetaCyc, so a group may be only a fragment of its pathway.

1. 3alpha-Hydroxy-5beta-cholanate:NAD+ oxidoreductase, EC 1.1.1.52
   NAD + Lithocholate ⇌ NADH + H+ + 3-Oxo-5beta-cholanate  (cytosol)

2. rxn41954_c, EC 1.1.1.391
   NAD + Isolithocholate ⇌ NADH + H+ + 3-Oxo-5beta-cholanate  (cytosol)

3. rxn42927_c
   NAD + 3beta,12alpha-dihydroxy-5beta-cholan-24-oate ⇌ NADH + H+ + (5beta,12alpha)-12-hydroxy-3-oxocholan-24-oate  (cytosol)

4. rxn45097_c
   NAD + Deoxycholate ⇌ NADH + H+ + (5beta,12alpha)-12-hydroxy-3-oxocholan-24-oate  (cytosol)

Subsystem: iso-bile acids biosynthesis I